AGORA2 Acinetobacter pittii ANC 4052: Valine, leucine, and isoleucine metabolism
Organism: Acinetobacter pittii ANC 4052
36 reactions and 48 genes.

1. 3-hydroxyisobutyryl-CoA hydrolase (3HBCOAHL), EC 3.1.2.4
   (S)-3-Hydroxyisobutyryl-CoA + H2O => 3-hydroxy-2-methylpropanoate + CoA + H+  (cytosol)
   Genes: (g.31207.CDS.1695 or g.31207.CDS.2793) or (g.31207.CDS.1695 or g.31207.CDS.2793)

2. 3 hydroxyisobutyrate dehydrogenase (HIBD), EC 1.1.1.31
   3-hydroxy-2-methylpropanoate + NAD+ => 2-methyl-3-oxopropanoate + H+ + NADH  (cytosol)
   Genes: (g.31207.CDS.1541 or g.31207.CDS.623) or (g.31207.CDS.2622 or g.31207.CDS.1595 or g.31207.CDS.2783 or g.31207.CDS.3253 or g.31207.CDS.31) or (g.31207.CDS.623 or g.31207.CDS.1541)

3. methylmalonate-semialdehyde dehydrogenase (MMSAD1), EC 1.2.1.27
   2-methyl-3-oxopropanoate + CoA + NAD+ => CO2 + NADH + Propanoyl-CoA  (cytosol)
   Genes: g.31207.CDS.1151 or g.31207.CDS.2529

4. acyl-CoA dehydrogenase (Isobutiryl-CoA) (ACOADH2), EC 1.3.8.1
   2 isobutyryl-CoA(4-) + O2 => 2 2-Methylprop-2-enoyl-CoA + 2 H2O  (cytosol)
   Genes: g.31207.CDS.1372 or g.31207.CDS.2498 or g.31207.CDS.3336 or g.31207.CDS.2386 or g.31207.CDS.2355

5. 2-Methylpropanoyl-coa[c]:(acceptor) 2,3-oxidoreductase (IBCOAMPO), EC 1.3.8.1, 1.3.8.7, 1.3.99.12
   FAD + isobutyryl-CoA(4-) <=> 2-Methylprop-2-enoyl-CoA + FADH2  (cytosol)
   Genes: g.31207.CDS.2603

6. dihydroxy-acid dehydratase (2,3-dihydroxy-3-methylbutanoate) (DHAD1), EC 4.2.1.9
   (R)-2,3-Dihydroxy-3-methylbutanoate => 3-methyl-2-oxobutanoate + H2O  (cytosol)
   Genes: 1217689.3.850.peg

7. 3-methyl-2-oxobutanoate synthase (3MOBS), EC 2.3.3.13, 4.1.3.12
   3-Carboxy-3-hydroxy-4-methylpentanoate + CoA + H+ <=> 3-methyl-2-oxobutanoate + Acetyl-CoA + H2O  (cytosol)
   Genes: 1217689.3.1350.peg

8. Valine Transaminase (VALTA), EC 2.6.1.42, 2.6.1.6
   2-Oxoglutarate + L-valine <=> 3-methyl-2-oxobutanoate + L-glutamate  (cytosol)
   Genes: 1217689.3.2735_18.peg or 1217689.3.333_18.peg

9. Isoleucine Transaminase (ILETA), EC 2.6.1.42
   2-Oxoglutarate + L-isoleucine <=> 3-methyl-2-oxopentanoate + L-glutamate  (cytosol)
   Genes: 1217689.3.2735_18.peg or 1217689.3.333_18.peg

10. 2-oxoisovalerate dehydrogenase (acylating; 3-methyl-2-oxopentanoate) (OIVD3), EC 1.2.1.25
   3-methyl-2-oxopentanoate + CoA + NAD+ => 2-methylbutanoyl-CoA(4-) + CO2 + NADH  (cytosol)

11. (S)-2-methylbutanoyl-coa[c]:acceptor 2,3-oxidoreductase (2MECOAOX), EC 1.3.8.1, 1.3.8.7, 1.3.99.12
   2-methylbutanoyl-CoA(4-) + FAD <=> 2-methylcrotonoyl-CoA(4-) + FADH2  (cytosol)
   Genes: g.31207.CDS.2603

12. (S)-2-methylbutanoyl-CoA:oxygen 2,3-oxidoreductase (ACOAD20), EC 1.3.8.1
   2 2-methylbutanoyl-CoA(4-) + O2 => 2 2-methylcrotonoyl-CoA(4-) + 2 H2O  (cytosol)
   Genes: (g.31207.CDS.1925 or g.31207.CDS.3644 or g.31207.CDS.574 or g.31207.CDS.680 or g.31207.CDS.2442 or g.31207.CDS.2850 or g.31207.CDS.4 or g.31207.CDS.3204 or g.31207.CDS.1792) or (g.31207.CDS.2386 or g.31207.CDS.2355 or g.31207.CDS.3336 or g.31207.CDS.2498 or g.31207.CDS.1372)

13. Leucine Transaminase (LEUTA), EC 2.6.1.42, 2.6.1.6, 2.6.1.67
   2-Oxoglutarate + L-leucine <=> 4-methyl-2-oxopentanoate + L-glutamate  (cytosol)
   Genes: 1217689.3.2735_18.peg or 1217689.3.333_18.peg

14. 2-oxoisovalerate dehydrogenase (acylating; 4-methyl-2-oxopentaoate) (OIVD1r), EC 1.2.1.25
   4-methyl-2-oxopentanoate + CoA + NAD+ <=> CO2 + Isovaleryl-CoA + NADH  (cytosol)

15. 3-Methylbutanoyl-CoA:(acceptor) 2,3-oxidoreductase (ACOAD8), EC 1.3.8.4
   FAD + Isovaleryl-CoA <=> 3-methylbut-2-enoyl-CoA(4-) + FADH2  (cytosol)
   Genes: g.31207.CDS.2159

16. Methylcrotonyl-CoA carboxylase (MCCCr), EC 6.4.1.4
   3-methylbut-2-enoyl-CoA(4-) + ATP + Bicarbonate <=> trans-3-methylglutaconyl-CoA(5-) + ADP + H+ + phosphate  (cytosol)
   Genes: g.31207.CDS.2272 or (unknown gene and g.31207.CDS.2039)

17. (S)-3-Hydroxy-3-methylglutaryl-CoA hydro-lyase (MGCOAH), EC 4.2.1.18
   Hydroxymethylglutaryl-CoA <=> trans-3-methylglutaconyl-CoA(5-) + H2O  (cytosol)
   Genes: g.31207.CDS.2369 or g.31207.CDS.2369

18. (2R,3S)-3-methylmalate:NAD+ oxidoreductase (IPMD2)
   D-erythro-3-Methylmalate + NAD+ => 2-Oxobutanoate + CO2 + NADH  (cytosol)
   Genes: 1217689.3.1295.peg

19. (S)-2-Aceto-2-hydroxybutanoate pyruvate-lyase (carboxylating) (ACHBPL), EC 2.2.1.6
   2-Oxobutanoate + Hydroxy ethyl Thiamin diphosphate <=> (S)-2-Aceto-2-hydroxybutanoate + Thiamine diphosphate  (cytosol)
   Genes: 1217689.3.1417_6.peg or 1217689.3.1418_7.peg

20. (S)-2-Aceto-2-hydroxybutanoate isomerase (2AHBUTI), EC 1.1.1.86, 5.4.99.3
   (S)-2-Aceto-2-hydroxybutanoate <=> (R)-3-Hydroxy-3-methyl-2-oxopentanoate  (cytosol)
   Genes: g.31207.CDS.1038 or g.31207.CDS.1038

21. (R)-2,3-Dihydroxy-3-methylpentanoate:NADP+ oxidoreductase (23DHMPO), EC 1.1.1.86
   (R)-2,3-Dihydroxy-3-methylpentanoate + NADP+ <=> (R)-3-Hydroxy-3-methyl-2-oxopentanoate + H+ + NADPH  (cytosol)
   Genes: g.31207.CDS.1038 or g.31207.CDS.1038

22. ketol-acid reductoisomerase (2-Acetolactate) (KARA2), EC 1.1.1.86
   (S)-2-Aceto-2-hydroxybutanoate + H+ + NADPH <=> (R)-2,3-Dihydroxy-3-methylpentanoate + NADP+  (cytosol)
   Genes: 1217689.3.1419.peg

23. Dihydroxy-acid dehydratase (2,3-dihydroxy-3-methylpentanoate) (DHAD2), EC 4.2.1.9
   (R)-2,3-Dihydroxy-3-methylpentanoate => 3-methyl-2-oxopentanoate + H2O  (cytosol)
   Genes: 1217689.3.850.peg

24. pyruvatethiamin diphosphate acetaldehydetransferase (ACLS_a), EC 2.2.1.6
   H+ + Pyruvate + Thiamine diphosphate => CO2 + Hydroxy ethyl Thiamin diphosphate  (cytosol)
   Genes: 1217689.3.peg.1417 or 1217689.3.peg.1418

25. 2-Acetolactate pyruvate-lyase (carboxylating) (ACLS_b), EC 2.2.1.6
   (S)-2-Acetolactate + Thiamine diphosphate <=> Hydroxy ethyl Thiamin diphosphate + Pyruvate  (cytosol)
   Genes: 1217689.3.1417_6.peg or 1217689.3.1418_7.peg

26. Lipoamide synthase (LPAMS), EC 1.2.4.1
   S-Acetyldihydrolipoamide + Thiamine diphosphate => Hydroxy ethyl Thiamin diphosphate + lipoamide  (cytosol)
   Genes: g.31207.CDS.732

27. 3-isopropylmalate dehydrogenase (EC 1.1.1.85) (IPMDr)
   3-Carboxy-2-hydroxy-4-methylpentanoate + NAD+ <=> 3-Carboxy-4-methyl-2-oxopentanoate + H+ + NADH  (cytosol)
   Genes: 1217689.3.1295.peg

28. 2-Oxo-4-methyl-3-carboxypentanoate decarboxylation (OMCDC), EC 1.1.1.85
   3-Carboxy-4-methyl-2-oxopentanoate + H+ => 4-methyl-2-oxopentanoate + CO2  (cytosol)

29. 3-isopropylmalate dehydratase (IPPMIa), EC 4.2.1.33
   3-Carboxy-2-hydroxy-4-methylpentanoate <=> 2-Isopropylmaleate + H2O  (cytosol)
   Genes: 1217689.3.1292_15.peg or 1217689.3.1293_16.peg

30. 2-isopropylmalate hydratase (IPPMIb), EC 4.2.1.33
   2-Isopropylmaleate + H2O <=> 3-Carboxy-3-hydroxy-4-methylpentanoate  (cytosol)
   Genes: 1217689.3.1292_15.peg or 1217689.3.1293_16.peg

31. ketol-acid reductoisomerase (2,3-dihydroxy-3-methylbutanoate) (KARA1), EC 1.1.1.86
   (R)-2,3-Dihydroxy-3-methylbutanoate + NADP+ <=> (S)-2-Acetolactate + H+ + NADPH  (cytosol)
   Genes: 1217689.3.1419.peg

32. (S)-2-Acetolactate isomerase (ALACI), EC 5.4.99.3, 1.1.1.86
   (S)-2-Acetolactate <=> 2-Oxo-3-hydroxyisovalerate  (cytosol)
   Genes: 1217689.3.1419.peg

33. ketol-acid reductoisomerase (2,3-dihydroxy-3-methylbutanoate) (KARA3), EC 1.1.1.86
   (R)-2,3-Dihydroxy-3-methylbutanoate + NADP+ <=> 2-Oxo-3-hydroxyisovalerate + H+ + NADPH  (cytosol)
   Genes: 1217689.3.1419.peg

34. 2-Methylacetyl-CoA thiolase (MACCOAT), EC 2.3.1.16
   2-methylacetoacetyl-CoA(4-) + CoA => Acetyl-CoA + Propanoyl-CoA  (cytosol)
   Genes: g.31207.CDS.98 or g.31207.CDS.2493 or g.31207.CDS.1408 or g.31207.CDS.3398

35. methylmalonate-semialdehyde dehydrogenase (malonic semialdehyde) (MMSAD3), EC 1.2.1.27
   CoA + 3-oxopropanoate + NAD+ => Acetyl-CoA + CO2 + NADH  (cytosol)
   Genes: g.31207.CDS.1151 or g.31207.CDS.2529

36. 3-oxoacid CoA-transferase (Succinyl-CoA: acetoacetate) (OCOAT1), EC 2.8.3.5
   Acetoacetate + Succinyl-CoA => Acetoacetyl-CoA + Succinate  (cytosol)

Genes: g.31207.CDS.1038, g.31207.CDS.2603, g.31207.CDS.1695, g.31207.CDS.2793, 1217689.3.1350.peg, 1217689.3.1417_6.peg, 1217689.3.1418_7.peg, 1217689.3.peg.1417, 1217689.3.peg.1418, g.31207.CDS.1925, g.31207.CDS.3644, g.31207.CDS.574, g.31207.CDS.680, g.31207.CDS.2442, g.31207.CDS.2850, g.31207.CDS.4, g.31207.CDS.3204, g.31207.CDS.1792, g.31207.CDS.2386, g.31207.CDS.2355, g.31207.CDS.3336, g.31207.CDS.2498, g.31207.CDS.1372, g.31207.CDS.2159, 1217689.3.1419.peg, 1217689.3.850.peg, g.31207.CDS.1541, g.31207.CDS.623, g.31207.CDS.2622, g.31207.CDS.1595, g.31207.CDS.2783, g.31207.CDS.3253, g.31207.CDS.31, 1217689.3.2735_18.peg, 1217689.3.333_18.peg, 1217689.3.1295.peg, 1217689.3.1292_15.peg, 1217689.3.1293_16.peg, g.31207.CDS.732, g.31207.CDS.98, g.31207.CDS.2493, g.31207.CDS.1408, g.31207.CDS.3398, g.31207.CDS.2272, g.31207.CDS.2039, g.31207.CDS.2369, g.31207.CDS.1151, g.31207.CDS.2529